Pentose phosphate pathway in Lachnoclostridium nov ERR2230132
Subsystem of AGORA2 Lachnoclostridium nov ERR2230132, a genome-scale metabolic model of Lachnoclostridium nov ERR2230132, version 2.01. It holds 19 reactions and 42 genes.
Reactions are grouped by the subsystem they have in other AGORA2 strains.

reaction | equation | compartment | EC | gene rule | PMID
DRBK: Deoxyribokinase | ATP + 2-deoxy-D-ribose → 2-deoxy-D-ribose 5-phosphate(2-) + ADP + proton | cytoplasm | 2.7.1.15 | ERR2230132.contigs.RAST.CDS.1817 or ERR2230132.contigs.RAST.CDS.1807 or ERR2230132.contigs.RAST.CDS.4277 | -
DRPAr: 2-Deoxy-D-ribose-5-phosphate acetaldehyde-lyase | 2-deoxy-D-ribose 5-phosphate(2-) ⇌ Acetaldehyde + Glyceraldehyde 3-phosphate | cytoplasm | 4.1.2.4 | ERR2230132.contigs.RAST.CDS.4025 | -
EDA_R: 2-dehydro-3-deoxy-D-gluconate-6-phosphate | 2-Dehydro-3-deoxy-D-gluconate 6-phosphate ⇌ Glyceraldehyde 3-phosphate + Pyruvate | cytoplasm | 4.1.2.14 | (ERR2230132.contigs.RAST.CDS.4192 or ERR2230132.contigs.RAST.CDS.494 or ERR2230132.contigs.RAST.CDS.1644) and (ERR2230132.contigs.RAST.CDS.494 or ERR2230132.contigs.RAST.CDS.1644 or ERR2230132.contigs.RAST.CDS.4192) | -
TALA: Transaldolase | Glyceraldehyde 3-phosphate + Sedoheptulose 7-phosphate ⇌ D-Erythrose 4-phosphate + D-Fructose 6-phosphate | cytoplasm | 2.2.1.2 | ERR2230132.contigs.RAST.CDS.2817 or ERR2230132.contigs.RAST.CDS.2410 | -
FBA3: Sedoheptulose 1,7-bisphosphate D-glyceraldehyde-3-phosphate-lyase | Sedoheptulose 1,7-bisphosphate ⇌ Dihydroxyacetone phosphate + D-Erythrose 4-phosphate | cytoplasm | 4.1.2.13 | ERR2230132.contigs.RAST.CDS.806 or ERR2230132.contigs.RAST.CDS.3776 or ERR2230132.contigs.RAST.CDS.4054 or ERR2230132.contigs.RAST.CDS.1612 or ERR2230132.contigs.RAST.CDS.3981 or ERR2230132.contigs.RAST.CDS.25 | -
TKT2: Transketolase | D-Erythrose 4-phosphate + D-xylulose 5-phosphate(2-) ⇌ D-Fructose 6-phosphate + Glyceraldehyde 3-phosphate | cytoplasm | 2.2.1.1 | ERR2230132.contigs.RAST.CDS.2409 or ERR2230132.contigs.RAST.CDS.768 or ERR2230132.contigs.RAST.CDS.4400 or ERR2230132.contigs.RAST.CDS.4401 | -
TKT1: Transketolase | alpha-D-Ribose 5-phosphate + D-xylulose 5-phosphate(2-) ⇌ Glyceraldehyde 3-phosphate + Sedoheptulose 7-phosphate | cytoplasm | 2.2.1.1 | ERR2230132.contigs.RAST.CDS.768 or ERR2230132.contigs.RAST.CDS.2409 or ERR2230132.contigs.RAST.CDS.4400 or ERR2230132.contigs.RAST.CDS.4401 | -
PFK_3: ATPSedoheptulose 7-phosphate 1-phosphotransferase | ATP + Sedoheptulose 7-phosphate → ADP + proton + Sedoheptulose 1,7-bisphosphate | cytoplasm | 2.7.1.11 | ERR2230132.contigs.RAST.CDS.133 or ERR2230132.contigs.RAST.CDS.623 or ERR2230132.contigs.RAST.CDS.4039 or ERR2230132.contigs.RAST.CDS.3777 | -
r0570: 2-Deoxy-D-Ribose 1-Phosphate 1, 5-Phosphomutase Ec:5.4.2.7 | 2-Deoxy-D-ribose 1-phosphate ⇌ 2-deoxy-D-ribose 5-phosphate(2-) | cytoplasm | 5.4.2.7 | ERR2230132.contigs.RAST.CDS.2481 | -
GNK: gluconokinase | ATP + D-gluconate → 6-Phospho-D-gluconate + ADP + proton | cytoplasm | 2.7.1.12 | ERR2230132.contigs.RAST.CDS.2588 or ERR2230132.contigs.RAST.CDS.448 or ERR2230132.contigs.RAST.CDS.4101 or ERR2230132.contigs.RAST.CDS.1274 or ERR2230132.contigs.RAST.CDS.3317 | -
PGL: 6-Phosphogluconolactonase | 6-phospho-D-glucono-1,5-lactone + Water → 6-Phospho-D-gluconate + proton | cytoplasm | 3.1.1.31 | ERR2230132.contigs.RAST.CDS.1162 or ERR2230132.contigs.RAST.CDS.4313 | -
PPM: Phosphopentomutase | alpha-D-Ribose 1-phosphate ⇌ alpha-D-Ribose 5-phosphate | cytoplasm | 5.4.2.-, 5.4.2.2, 5.4.2.7 | ERR2230132.contigs.RAST.CDS.2481 | -
PRPPS: Phosphoribosylpyrophosphate Synthetase | ATP + alpha-D-Ribose 5-phosphate ⇌ AMP + proton + 5-Phospho-alpha-D-ribose 1-diphosphate | cytoplasm | 2.7.6.1 | ERR2230132.contigs.RAST.CDS.2031 or ERR2230132.contigs.RAST.CDS.677 | -
RPI: Ribose-5-Phosphate Isomerase | alpha-D-Ribose 5-phosphate ⇌ D-ribulose 5-phosphate(2-) | cytoplasm | 5.3.1.6 | ERR2230132.contigs.RAST.CDS.1164 or ERR2230132.contigs.RAST.CDS.425 | -
RPE: Ribulose 5-Phosphate 3-Epimerase | D-ribulose 5-phosphate(2-) ⇌ D-xylulose 5-phosphate(2-) | cytoplasm | 5.1.3.1 | ERR2230132.contigs.RAST.CDS.1908 or ERR2230132.contigs.RAST.CDS.2012 or ERR2230132.contigs.RAST.CDS.3443 or ERR2230132.contigs.RAST.CDS.807 or ERR2230132.contigs.RAST.CDS.431 | -
RBK: Ribokinase | ATP + D-ribose → ADP + proton + alpha-D-Ribose 5-phosphate | cytoplasm | 2.7.1.15 | ERR2230132.contigs.RAST.CDS.4277 or ERR2230132.contigs.RAST.CDS.1807 or ERR2230132.contigs.RAST.CDS.1817 | -
RBK_D: D-Ribulokinase | ATP + D-ribulose → ADP + proton + D-ribulose 5-phosphate(2-) | cytoplasm | 2.7.1.47 | ERR2230132.contigs.RAST.CDS.3054 | -
RBK_L1: L-ribulokinase (L-ribulose) | ATP + L-Ribulose → ADP + proton + L-Ribulose 5-phosphate | cytoplasm | 2.7.1.16 | ERR2230132.contigs.RAST.CDS.3054 | -
XYLK: Xylulokinase | ATP + D-xylulose → ADP + proton + D-xylulose 5-phosphate(2-) | cytoplasm | 2.7.1.17 | ERR2230132.contigs.RAST.CDS.3257 | -

Genes: ERR2230132.contigs.RAST.CDS.1817, ERR2230132.contigs.RAST.CDS.1807, ERR2230132.contigs.RAST.CDS.4277, ERR2230132.contigs.RAST.CDS.4025, ERR2230132.contigs.RAST.CDS.4192, ERR2230132.contigs.RAST.CDS.494, ERR2230132.contigs.RAST.CDS.1644, ERR2230132.contigs.RAST.CDS.806, ERR2230132.contigs.RAST.CDS.3776, ERR2230132.contigs.RAST.CDS.4054, ERR2230132.contigs.RAST.CDS.1612, ERR2230132.contigs.RAST.CDS.3981, ERR2230132.contigs.RAST.CDS.25, ERR2230132.contigs.RAST.CDS.2588, ERR2230132.contigs.RAST.CDS.448, ERR2230132.contigs.RAST.CDS.4101, ERR2230132.contigs.RAST.CDS.1274, ERR2230132.contigs.RAST.CDS.3317, ERR2230132.contigs.RAST.CDS.133, ERR2230132.contigs.RAST.CDS.623, ERR2230132.contigs.RAST.CDS.4039, ERR2230132.contigs.RAST.CDS.3777, ERR2230132.contigs.RAST.CDS.1162, ERR2230132.contigs.RAST.CDS.4313, ERR2230132.contigs.RAST.CDS.2481, ERR2230132.contigs.RAST.CDS.2031, ERR2230132.contigs.RAST.CDS.677, ERR2230132.contigs.RAST.CDS.3054, ERR2230132.contigs.RAST.CDS.1908, ERR2230132.contigs.RAST.CDS.2012, ERR2230132.contigs.RAST.CDS.3443, ERR2230132.contigs.RAST.CDS.807, ERR2230132.contigs.RAST.CDS.431, ERR2230132.contigs.RAST.CDS.1164, ERR2230132.contigs.RAST.CDS.425, ERR2230132.contigs.RAST.CDS.2817, ERR2230132.contigs.RAST.CDS.2410, ERR2230132.contigs.RAST.CDS.768, ERR2230132.contigs.RAST.CDS.2409, ERR2230132.contigs.RAST.CDS.4400, ERR2230132.contigs.RAST.CDS.4401, ERR2230132.contigs.RAST.CDS.3257